# Cardiolipin Biosynthesis CL(20:4(5Z,8Z,11Z,14Z)/18:1(9Z)/22:5(7Z,10Z,13Z,16Z,19Z)/22:5(7Z,10Z,13Z,16Z,19Z)) (SMP0095143, PW096164)

Organism: Rattus norvegicus
Category: Metabolic

## Description
Cardiolipin (CL) is an important component of the inner mitochondrial membrane where it constitutes about 20% of the total lipid composition. It is essential for the optimal function of numerous enzymes that are involved in mitochondrial energy metabolism (Wikipedia). Cardiolipin biosynthesis occurs mainly in the mitochondria, but there also exists an alternative synthesis route for CDP-diacylglycerol that takes place in the endoplasmic reticulum. This second route may supplement this pathway. All membrane-localized enzymes are coloured dark green in the image. First, dihydroxyacetone phosphate (or glycerone phosphate) from glycolysis is used by the cytosolic enzyme glycerol-3-phosphate dehydrogenase [NAD(+)] to synthesize sn-glycerol 3-phosphate. Second, the mitochondrial outer membrane enzyme glycerol-3-phosphate acyltransferase esterifies an acyl-group to the sn-1 position of sn-glycerol 3-phosphate to form 1-acyl-sn-glycerol 3-phosphate (lysophosphatidic acid or LPA). Third, the enzyme 1-acyl-sn-glycerol-3-phosphate acyltransferase converts LPA into phosphatidic acid (PA or 1,2-diacyl-sn-glycerol 3-phosphate) by esterifying an acyl-group to the sn-2 position of the glycerol backbone. PA is then transferred to the inner mitochondrial membrane to continue cardiolipin synthesis. Fourth, magnesium-dependent phosphatidate cytidylyltransferase catalyzes the conversion of PA into CDP-diacylglycerol. Fifth, CDP-diacylglycerol--glycerol-3-phosphate 3-phosphatidyltransferase synthesizes phosphatidylglycerophosphate (PGP). Sixth, phosphatidylglycerophosphatase and protein-tyrosine phosphatase dephosphorylates PGP to form phosphatidylglycerol (PG). Last, cardiolipin synthase catalyzes the synthesis of cardiolipin by transferring a phosphatidyl group from a second CDP-diacylglycerol to PG. It requires a divalent metal cation cofactor.

## Proteins
Phosphatidate cytidylyltransferase (Cds2, G3V8W2); Phosphatidylglycerophosphatase and protein-tyrosine phosphatase 1 (Ptpmt1, G3V7B6); CDP-diacylglycerol--glycerol-3-phosphate 3-phosphatidyltransferase (Pgs1, D4A5W8); Cardiolipin synthase (CMP-forming) (Crls1, Q5U2V5); Glycerol-3-phosphate dehydrogenase [NAD(+)] (Gpd1l, D3ZAP9); Glycerol-3-phosphate acyltransferase 2, mitochondrial (Gpat2, D3ZI76); 1-acylglycerol-3-phosphate O-acyltransferase 1

## Metabolites
Arachidonyl-CoA; CDP-DG(20:4(5Z,8Z,11Z,14Z)/18:1(9Z)); CDP-DG(22:5(7Z,10Z,13Z,16Z,19Z)/22:5(7Z,10Z,13Z,16Z,19Z)); CL(20:4(5Z,8Z,11Z,14Z)/18:1(9Z)/22:5(7Z,10Z,13Z,16Z,19Z)/22:5(7Z,10Z,13Z,16Z,19Z)); Coenzyme A; Cytidine monophosphate; Cytidine triphosphate; Dihydroxyacetone phosphate; Glycerol 3-phosphate; Hydrogen Ion; LPA(20:4(5Z,8Z,11Z,14Z)/0:0); NAD; NADH; Oleoyl-CoA; PA(20:4(5Z,8Z,11Z,14Z)/18:1(9Z)); PG(20:4(5Z,8Z,11Z,14Z)/18:1(9Z)); PGP(20:4(5Z,8Z,11Z,14Z)/18:1(9Z)); Phosphate; Pyrophosphate; Water

## Reactions
1. NADH + Dihydroxyacetone phosphate + Hydrogen Ion => NAD + Glycerol 3-phosphate; enzyme: Glycerol-3-phosphate dehydrogenase [NAD(+)], cytoplasmic (Gpd1l)
2. Arachidonyl-CoA + Glycerol 3-phosphate => Coenzyme A + LPA(20:4(5Z,8Z,11Z,14Z)/0:0); enzyme: Glycerol-3-phosphate acyltransferase 2, mitochondrial (Gpat2)
3. LPA(20:4(5Z,8Z,11Z,14Z)/0:0) + Oleoyl-CoA => Coenzyme A + PA(20:4(5Z,8Z,11Z,14Z)/18:1(9Z)); enzyme: 1-acylglycerol-3-phosphate O-acyltransferase 1
4. Transport: PA(20:4(5Z,8Z,11Z,14Z)/18:1(9Z)) [Mitochondrial Outer Membrane] => PA(20:4(5Z,8Z,11Z,14Z)/18:1(9Z)) [Mitochondrial Inner Membrane]
5. PA(20:4(5Z,8Z,11Z,14Z)/18:1(9Z)) + Cytidine triphosphate => CDP-DG(20:4(5Z,8Z,11Z,14Z)/18:1(9Z)) + Pyrophosphate; enzyme: Phosphatidate cytidylyltransferase (Cds2); EC 2.7.7.41
6. CDP-DG(20:4(5Z,8Z,11Z,14Z)/18:1(9Z)) + Glycerol 3-phosphate => Cytidine monophosphate + PGP(20:4(5Z,8Z,11Z,14Z)/18:1(9Z)); enzyme: CDP-diacylglycerol--glycerol-3-phosphate 3-phosphatidyltransferase (Pgs1); EC 2.7.8.5
7. Water + PGP(20:4(5Z,8Z,11Z,14Z)/18:1(9Z)) => Phosphate + PG(20:4(5Z,8Z,11Z,14Z)/18:1(9Z)); enzyme: Phosphatidylglycerophosphatase and protein-tyrosine phosphatase 1 (Ptpmt1)
8. CDP-DG(22:5(7Z,10Z,13Z,16Z,19Z)/22:5(7Z,10Z,13Z,16Z,19Z)) + PG(20:4(5Z,8Z,11Z,14Z)/18:1(9Z)) => Cytidine monophosphate + CL(20:4(5Z,8Z,11Z,14Z)/18:1(9Z)/22:5(7Z,10Z,13Z,16Z,19Z)/22:5(7Z,10Z,13Z,16Z,19Z)); enzyme: Cardiolipin synthase (CMP-forming) (Crls1)

## Linked pathways
Glycolysis via Dihydroxyacetone phosphate